A KEGG organism pathway
Organism: Klebsiella pneumoniae subsp. pneumoniae KPR0928 (Prokaryotes > Bacteria > Enterobacteria > Klebsiella)
Projected from a reference pathway through KEGG orthologs, so not all of it need apply to this organism.

Reaction sequence 1
1. D-Glucuronate <=> D-Fructuronate (R01482, EC 5.3.1.12). Catalysed by glucuronate isomerase: KPR0928_22690.
2. D-Fructuronate <=> D-Mannonate. D-Mannonate + NAD+ <=> D-Fructuronate + NADH + H+ (R02454, EC 1.1.1.57). Catalysed by fructuronate reductase: KPR0928_12470.
3. D-Mannonate <=> 2-Dehydro-3-deoxy-D-gluconate. D-Mannonate <=> 2-Dehydro-3-deoxy-D-gluconate + H2O (R05606, EC 4.2.1.8). Catalysed by mannonate dehydratase: KPR0928_17930, KPR0928_23205.
4. 2-Dehydro-3-deoxy-D-gluconate <=> 2-Dehydro-3-deoxy-6-phospho-D-gluconate. ATP + 2-Dehydro-3-deoxy-D-gluconate <=> ADP + 2-Dehydro-3-deoxy-6-phospho-D-gluconate (R01541, EC 2.7.1.45). Catalysed by 2-dehydro-3-deoxygluconokinase: KPR0928_24560, KPR0928_24755.
5. 2-Dehydro-3-deoxy-6-phospho-D-gluconate <=> Pyruvate + D-Glyceraldehyde 3-phosphate. 2-Dehydro-3-deoxy-6-phospho-D-gluconate <=> D-Glyceraldehyde 3-phosphate + Pyruvate (R05605, EC 4.1.2.14). Catalysed by 2-dehydro-3-deoxyphosphogluconate aldolase / (4S)-4-hydroxy-2-oxoglutarate aldolase: KPR0928_16570.

Reaction sequence 2
1. D-Galacturonate <=> D-Tagaturonate (R01983, EC 5.3.1.12). Catalysed by glucuronate isomerase: KPR0928_22690.
2. D-Tagaturonate => D-Altronate. D-Altronate + NAD+ <=> D-Tagaturonate + NADH + H+ (R02555, EC 1.1.1.58). Catalysed by tagaturonate reductase: KPR0928_03345, KPR0928_12820.
3. D-Altronate => 2-Dehydro-3-deoxy-D-gluconate. D-Altronate <=> 2-Dehydro-3-deoxy-D-gluconate + H2O (R01540, EC 4.2.1.7). Catalysed by altronate hydrolase: KPR0928_22685.
4. 2-Dehydro-3-deoxy-D-gluconate <=> 2-Dehydro-3-deoxy-6-phospho-D-gluconate. Reaction R01541 (KPR0928_24560, KPR0928_24755), as in step 4 of reaction sequence 1.
5. 2-Dehydro-3-deoxy-6-phospho-D-gluconate <=> Pyruvate + D-Glyceraldehyde 3-phosphate. Reaction R05605 (KPR0928_16570), as in step 5 of reaction sequence 1.

Further reactions
UDP-glucose <=> UDP-glucuronate. UDP-glucose + H2O + 2 NAD+ <=> UDP-glucuronate + 2 NADH + 2 H+ (R00286, EC 1.1.1.22). Catalysed by UDPglucose 6-dehydrogenase: KPR0928_17395.
Xylitol <=> D-Xylulose. Xylitol + NAD+ <=> D-Xylulose + NADH + H+ (R01896, EC 1.1.1.14). Catalysed by L-iditol 2-dehydrogenase: KPR0928_10540.
D-Xylulose <=> D-Xylulose 5-phosphate. ATP + D-Xylulose <=> ADP + D-Xylulose 5-phosphate (R01639, EC 2.7.1.17). Catalysed by xylulokinase: KPR0928_17620, KPR0928_24835.
Pectin => Pectate. Pectin + n H2O <=> n Methanol + Pectate (R02362, EC 3.1.1.11). Catalysed by pectinesterase: KPR0928_08010.
D-Glucose 1-phosphate => UDP-glucose. UTP + D-Glucose 1-phosphate <=> Diphosphate + UDP-glucose (R00289, EC 2.7.7.9). Catalysed by UTP--glucose-1-phosphate uridylyltransferase: KPR0928_15720, KPR0928_17485.
L-Gulonate <=> D-Fructuronate. L-Gulonate + NAD+ <=> D-Fructuronate + NADH + H+ (R10848, EC 1.1.1.380). Catalysed by L-gulonate 5-dehydrogenase: KPR0928_23210.
3-Dehydro-L-gulonate => 3-Dehydro-L-gulonate 6-phosphate. 3-Dehydro-L-gulonate + ATP <=> 3-Dehydro-L-gulonate 6-phosphate + ADP (R07127, EC 2.7.1.53). Catalysed by L-xylulokinase: KPR0928_04990.
3-Dehydro-L-gulonate 6-phosphate => L-Xylulose 5-phosphate. 3-Dehydro-L-gulonate 6-phosphate + H+ <=> L-Xylulose 5-phosphate + CO2 (R07125, EC 4.1.1.85). Catalysed by 3-dehydro-L-gulonate-6-phosphate decarboxylase: ulaD (KPR0928_02260).
L-Xylulose <=> L-Xylulose 5-phosphate. ATP + L-Xylulose <=> ADP + L-Xylulose 5-phosphate (R01901, EC 2.7.1.53). Catalysed by L-xylulokinase: KPR0928_04990.
L-Xylulose <=> L-Xylulose 1-phosphate. ATP + L-Xylulose <=> ADP + L-Xylulose 1-phosphate (R01902, EC 2.7.1.5). Catalysed by rhamnulokinase: KPR0928_00340.
L-Xylulose 1-phosphate <=> Glycerone phosphate + Glycolaldehyde (R01785, EC 4.1.2.19). Catalysed by rhamnulose-1-phosphate aldolase: KPR0928_00330.
D-Xylose <=> D-Xylulose (R01432, EC 5.3.1.5). Catalysed by xylose isomerase: KPR0928_02910, KPR0928_24840.
4-(4-Deoxy-alpha-D-gluc-4-enuronosyl)-D-galacturonate => 5-Dehydro-4-deoxy-D-glucuronate. 4-(4-Deoxy-alpha-D-gluc-4-enuronosyl)-D-galacturonate <=> 2 5-Dehydro-4-deoxy-D-glucuronate (R04382, EC 4.2.2.6). Catalysed by oligogalacturonide lyase: KPR0928_21065.
Digalacturonate => 4-Deoxy-L-threo-hex-4-enopyranuronate. Digalacturonate <=> 4-Deoxy-L-threo-hex-4-enopyranuronate + D-Galacturonate (R13198, EC 4.2.2.6). Catalysed by oligogalacturonide lyase: KPR0928_21065.
4-Deoxy-L-threo-hex-4-enopyranuronate <=> 5-Dehydro-4-deoxy-D-glucuronate (R13196, EC 4.2.99.25). Catalysed by unsaturated pyranuronate lyase: KPR0928_21010.
2-Dehydro-3-deoxy-D-gluconate <=> (4S)-4,6-Dihydroxy-2,5-dioxohexanoate. 2-Dehydro-3-deoxy-D-gluconate + NAD+ <=> (4S)-4,6-Dihydroxy-2,5-dioxohexanoate + NADH + H+ (R01542, EC 1.1.1.127). Catalysed by 2-dehydro-3-deoxy-D-gluconate 5-dehydrogenase: KPR0928_10770, KPR0928_21060.
D-Ribulose 5-phosphate <=> D-Xylulose 5-phosphate (R01529, EC 5.1.3.1). Catalysed by ribulose-phosphate 3-epimerase: KPR0928_23955.
D-Arabinose <=> D-Ribulose (R01577, EC 5.3.1.3). Catalysed by L-fucose/D-arabinose isomerase: fucI (KPR0928_20555).
D-Ribulose <=> D-Ribulose 5-phosphate. ATP + D-Ribulose <=> ADP + D-Ribulose 5-phosphate (R01526, EC 2.7.1.16, 2.7.1.47). Catalysed by L-ribulokinase: KPR0928_03945; D-ribulokinase: KPR0928_17645.
D-Ribulose => D-Ribulose 1-phosphate. ATP + D-Ribulose <=> ADP + D-Ribulose 1-phosphate (R12695, EC 2.7.1.51). Catalysed by L-fuculokinase: KPR0928_20560.
D-Ribulose 1-phosphate <=> Glycerone phosphate + Glycolaldehyde (R12696, EC 4.1.2.17). Catalysed by L-fuculose-phosphate aldolase: KPR0928_20545.
L-Arabinose <=> L-Ribulose (R01761, EC 5.3.1.4). Catalysed by L-arabinose isomerase: KPR0928_03940.
L-Ribulose <=> L-Ribulose 5-phosphate. ATP + L-Ribulose <=> ADP + L-Ribulose 5-phosphate (R02439, EC 2.7.1.16). Catalysed by L-ribulokinase: KPR0928_03945.
L-Ribulose 5-phosphate <=> L-Xylulose 5-phosphate (R03244, EC 5.1.3.22). Catalysed by L-ribulose-5-phosphate 3-epimerase: KPR0928_02265.
L-Ribulose 5-phosphate <=> D-Xylulose 5-phosphate (R05850, EC 5.1.3.4). Catalysed by L-ribulose-5-phosphate 4-epimerase: araD (KPR0928_02270), araD (KPR0928_03935).
Ribitol <=> D-Ribulose. Ribitol + NAD+ <=> D-Ribulose + NADH + H+ (R01895, EC 1.1.1.56). Catalysed by ribitol 2-dehydrogenase: KPR0928_17640.
D-Arabitol <=> D-Xylulose. D-Arabitol + NAD+ <=> D-Xylulose + NADH + H+ (R05604, EC 1.1.1.11). Catalysed by D-arabinitol 4-dehydrogenase: KPR0928_17625.

This pathway is Pentose and glucuronate interconversions - Klebsiella pneumoniae subsp. pneumoniae KPR0928.
KEGG pathway kpq00040
Class: Metabolism > Carbohydrate metabolism

Modules complete in this genome
Glucuronate degradation, glucuronate => pyruvate + glyceraldehyde-3P (M00061)
Galacturonate degradation, bacteria, galacturonate => pyruvate + glyceraldehyde-3P (M00631)
